A KEGG organism pathway
Organism: Clostridium felsineum DSM 793 (Prokaryotes > Bacteria > Clostridia > Clostridium)
Genes are placed on KEGG's reference pathway by orthology. The organism may not use every step.

## Genes
- CLAUR_012670: Long-chain-fatty-acid--CoA ligase FadD15 [K01897; EC 6.2.1.3]
- menE_3 (CLAUR_032630): 2-succinylbenzoate--CoA ligase [K01897; EC 6.2.1.3]
- nudC (CLAUR_031790): NADH pyrophosphatase [K03426; EC 3.6.1.22]
- sodC (CLAUR_010600): Superoxide dismutase [Cu-Zn] [K04565; EC 1.15.1.1]
- sodB (CLAUR_043630): Superoxide dismutase [Fe] [K04564; EC 1.15.1.1]

Name of this pathway: Peroxisome - Clostridium felsineum DSM 793
KEGG pathway caun04146
Class: Cellular Processes > Transport and catabolism
